Mada106 (Talon-Jost/SynCom): L-arginine biosynthesis II (acetyl cycle)
Organism: an organism or community that the file does not name
10 reactions and 9 genes.

reaction | equation | compartment | EC | gene rule | PMID
rxn00414_c0: hydrogen-carbonate:L-glutamine amido-ligase (ADP-forming, carbamate-phosphorylating) | H2O + 2 ATP + L-Glutamine + H2CO3 => Phosphate + 2 H+ + 2 ADP + L-Glutamate + Carbamoylphosphate | cytosol | 6.3.5.5, 2.7.2.9 | gnl_DSMZ_unitig_0_quiver_consensus_1780842_1779238 and gnl_DSMZ_unitig_0_quiver_consensus_1781972_1780869 | -
rxn00192_c0: Acetyl-CoA:L-glutamate N-acetyltransferase | L-Glutamate + Acetyl-CoA => H+ + CoA + N-Acetyl-L-glutamate | cytosol | 2.3.1.1 | gnl_DSMZ_unitig_0_quiver_consensus_1844269_1843121 | -
rxn01917_c0: ATP:N-acetyl-L-glutamate 5-phosphotransferase | ATP + N-Acetyl-L-glutamate <=> ADP + n-acetylglutamyl-phosphate | cytosol | 2.7.2.8 | gnl_DSMZ_unitig_0_quiver_consensus_1843049_1842189 | -
rxn02465_c0: N-acetyl-L-glutamate-5-semialdehyde:NADP+ 5-oxidoreductase (phosphrylating) | Phosphate + NADP + 2-Acetamido-5-oxopentanoate <=> H+ + NADPH + n-acetylglutamyl-phosphate | cytosol | 1.2.1.38 | gnl_DSMZ_unitig_0_quiver_consensus_1845306_1844269 | -
rxn01636_c0: N2-Acetyl-L-ornithine:L-glutamate N-acetyltransferase | L-Glutamate + N-Acetylornithine => N-Acetyl-L-glutamate + Ornithine | cytosol | 2.3.1.35 | gnl_DSMZ_unitig_0_quiver_consensus_1844269_1843121 | -
rxn01019_c0: Carbamoyl-phosphate:L-ornithine carbamoyltransferase | Carbamoylphosphate + Ornithine => Phosphate + H+ + Citrulline | cytosol | 2.1.3.3 | - | -
rxn01434_c0: L-Citrulline:L-aspartate ligase (AMP-forming) | ATP + L-Aspartate + Citrulline => PPi + 2 H+ + AMP + L-Argininosuccinate | cytosol | 6.3.4.5 | gnl_DSMZ_unitig_0_quiver_consensus_1892548_1893972 | -
rxn00802_c0: 2-(Nomega-L-arginino)succinate arginine-lyase (fumarate-forming) | L-Argininosuccinate <=> Fumarate + L-Arginine | cytosol | 4.3.2.1 | gnl_DSMZ_unitig_0_quiver_consensus_1839468_1838068 | -
rxn01637_c0: N2-Acetyl-L-ornithine:2-oxoglutarate aminotransferase | 2-Oxoglutarate + N-Acetylornithine <=> L-Glutamate + 2-Acetamido-5-oxopentanoate | cytosol | 2.6.1.11, 2.6.1.69 | gnl_DSMZ_unitig_0_quiver_consensus_1842114_1840978 or gnl_DSMZ_unitig_0_quiver_consensus_3072071_3073279 | -
rxn07456_c0: rxn07456 | NH3 + 2 ATP + H2CO3 => Phosphate + 2 H+ + 2 ADP + Carbamoylphosphate | cytosol | 6.3.5.5, 2.7.2.9 | gnl_DSMZ_unitig_0_quiver_consensus_1780842_1779238 and gnl_DSMZ_unitig_0_quiver_consensus_1781972_1780869 | -